Roseburia intestinalis L1 82 (maitevs/proyecto_redes): Nucleotide Salvage Pathway
Organism: Roseburia intestinalis
50 reactions and 28 genes.
The model file names no subsystems; reactions are grouped by the subsystem or pathway that their identifiers have in BiGG, VMH, KEGG or MetaCyc, so a group may be only a fragment of its pathway.

1. Adentylate Kinase (GTP), EC 2.7.4.10, 2.7.4.4
   AMP + GTP <-> ADP + GDP  (cytosol)
   Genes: 536231.5.2408_17.peg

2. Adenylate Kinase, EC 2.7.4.3
   AMP + ATP-energy <-> 2 ADP  (cytosol)
   Genes: 536231.5.2408_17.peg

3. Deoxyguanylate Kinase (dGMP:ATP), EC 2.7.4.12, 2.7.4.13, 2.7.4.8
   ATP-energy + DGMP <-> ADP + DGDP  (cytosol)
   Genes: 536231.5.peg.1190 or 536231.5.peg.826

4. Nicotinate-Nucleotide Adenylyltransferase, EC 2.7.7.1, 2.7.7.18
   ATP-energy + H+ + Nicotinate-D-ribonucleotide -> Deamino-NAD+ + Diphosphate  (cytosol)
   Genes: 536231.5.858.peg

5. 5'-Nucleotidase (CMP), EC 3.1.3.5, 3.1.3.91
   CMP + H2O -> Cytidine + phosphate  (cytosol)
   Genes: 536231.5.peg.245

6. Cytidine Deaminase, EC 3.5.4.5
   Cytidine + H+ + H2O -> Ammonium + Uridine  (cytosol)
   Genes: 536231.5.peg.2602

7. Pyrimidine-Nucleoside Phosphorylase (Uracil), EC 2.4.2.2, 2.4.2.3
   phosphate + Uridine <-> Alpha-D-ribose 1-phosphate + Uracil  (cytosol)
   Genes: 536231.5.peg.2854

8. Purine-Nucleoside Phosphorylase (Adenosine), EC 2.4.2.1
   Adenosine + phosphate <-> Adenine + Alpha-D-ribose 1-phosphate  (cytosol)
   Genes: 536231.5.peg.734

9. Purine-Nucleoside Phosphorylase (Deoxyadenosine), EC 2.4.2.1
   2-deoxyadenosine + phosphate <-> 2-Deoxy-D-ribose 1-phosphate + Adenine  (cytosol)
   Genes: 536231.5.peg.734

10. Deoxyuridine Phosphorylase, EC 2.4.2.1, 2.4.2.2, 2.4.2.3
   Deoxyuridine + phosphate <-> 2-Deoxy-D-ribose 1-phosphate + Uracil  (cytosol)
   Genes: 536231.5.peg.2854 or 536231.5.peg.734

11. Purine-Nucleoside Phosphorylase (Deoxyguanosine), EC 2.4.2.1, 2.4.2.4
   Deoxyguanosine + phosphate <-> 2-Deoxy-D-ribose 1-phosphate + Guanine  (cytosol)
   Genes: 536231.5.peg.734

12. Purine-Nucleoside Phosphorylase (Deoxyinosine), EC 2.4.2.1, 2.4.2.4
   Deoxyinosine + phosphate <-> 2-Deoxy-D-ribose 1-phosphate + Hypoxanthine  (cytosol)
   Genes: 536231.5.peg.734

13. Purine-Nucleoside Phosphorylase (Inosine), EC 2.4.2.1, 2.4.2.15
   Inosine + phosphate <-> Hypoxanthine + Alpha-D-ribose 1-phosphate  (cytosol)
   Genes: 536231.5.peg.734

14. Hypoxanthine Phosphoribosyltransferase (Hypoxanthine), EC 2.4.2.8
   Hypoxanthine + 5-Phospho-alpha-D-ribose 1-diphosphate -> IMP + Diphosphate  (cytosol)
   Genes: 536231.5.peg.1039

15. 5'-Nucleotidase (IMP), EC 3.1.3.5, 3.1.3.99
   H2O + IMP -> Inosine + phosphate  (cytosol)
   Genes: 536231.5.peg.245

16. Purine-Nucleoside Phosphorylase (Guanosine), EC 2.4.2.1, 2.4.2.15
   Guanosine + phosphate <-> Guanine + Alpha-D-ribose 1-phosphate  (cytosol)
   Genes: 536231.5.peg.734

17. Guanine Deaminase, EC 3.5.4.3
   H2O + Guanine -> Ammonium + Xanthine  (cytosol)
   Genes: 536231.5.peg.291

18. Purine-Nucleoside Phosphorylase (Xanthosine), EC 2.4.2.-, 2.4.2.1
   phosphate + Xanthosine <-> Alpha-D-ribose 1-phosphate + Xanthine + H+  (cytosol)
   Genes: 536231.5.peg.734

19. Xanthine phosphoribosyltransferase, EC 2.4.2.22, 2.4.2.8
   5-Phospho-alpha-D-ribose 1-diphosphate + Xanthine + H+ -> Diphosphate + Xanthosine 5-phosphate  (cytosol)
   Genes: 536231.5.2841.peg

20. 5'-Nucleotidase (XMP), EC 3.1.3.5
   H2O + Xanthosine 5-phosphate -> phosphate + Xanthosine  (cytosol)
   Genes: 536231.5.peg.245

21. Guanine Phosphoribosyltransferase, EC 2.4.2.22, 2.4.2.7, 2.4.2.8
   Guanine + 5-Phospho-alpha-D-ribose 1-diphosphate -> GMP + Diphosphate  (cytosol)
   Genes: 536231.5.peg.1039

22. Guanylate Kinase (GMP:ATP), EC 2.7.4.8
   ATP-energy + GMP <-> ADP + GDP  (cytosol)
   Genes: 536231.5.peg.1190 or 536231.5.peg.826

23. 5'-Nucleotidase (GMP), EC 3.1.3.5
   GMP + H2O -> Guanosine + phosphate  (cytosol)
   Genes: 536231.5.peg.245

24. Adenine deaminase, EC 3.5.4.2
   Adenine + H+ + H2O -> Hypoxanthine + Ammonium  (cytosol)
   Genes: 536231.5.peg.379

25. Uridine Kinase (ATP:Uridine), EC 2.7.1.213, 2.7.1.48
   ATP-energy + Uridine -> ADP + H+ + UMP  (cytosol)
   Genes: 536231.5.peg.2298 or (536231.5.peg.3588 and 536231.5.peg.3589)

26. UMP Kinase, EC 2.7.4.14, 2.7.4.22, 2.7.4.4
   ATP-energy + UMP <-> ADP + UDP  (cytosol)
   Genes: 536231.5.peg.3366

27. 5'-Nucleotidase (UMP), EC 3.1.3.5
   H2O + UMP -> phosphate + Uridine  (cytosol)
   Genes: 536231.5.peg.245

28. Uridine kinase (GTP:Uridine), EC 2.7.1.48
   GTP + Uridine -> GDP + H+ + UMP  (cytosol)
   Genes: 536231.5.peg.2298 or (536231.5.peg.3588 and 536231.5.peg.3589)

29. ATPcytidine 5-Phosphotransferase, EC 2.7.1.213, 2.7.1.48
   ATP-energy + Cytidine -> ADP + CMP + H+  (cytosol)
   Genes: 536231.5.peg.2298 or (536231.5.peg.3588 and 536231.5.peg.3589)

30. Cytidine kinase (GTP), EC 2.7.1.213, 2.7.1.48
   Cytidine + GTP -> CMP + GDP + H+  (cytosol)
   Genes: 536231.5.peg.2298 or (536231.5.peg.3588 and 536231.5.peg.3589)

31. 5'-Nucleotidase (dAMP), EC 3.1.3.5, 3.1.3.89
   DAMP(2-) + H2O -> 2-deoxyadenosine + phosphate  (cytosol)
   Genes: 536231.5.peg.245

32. Deoxyadenosine Deaminase, EC 3.5.4.4
   2-deoxyadenosine + H+ + H2O -> Deoxyinosine + Ammonium  (cytosol)
   Genes: 536231.5.peg.3468

33. 5'-Nucleotidase (AMP), EC 3.1.3.5
   AMP + H2O -> Adenosine + phosphate  (cytosol)
   Genes: 536231.5.peg.245

34. Adenosine Deaminase, EC 3.5.4.4
   Adenosine + H+ + H2O -> Inosine + Ammonium  (cytosol)
   Genes: 536231.5.peg.3468

35. 5'-Nucleotidase (dGMP), EC 3.1.3.5, 3.1.3.89
   DGMP + H2O -> Deoxyguanosine + phosphate  (cytosol)
   Genes: 536231.5.peg.245

36. ADPribose Diphosphatase, EC 3.6.1.13
   ADPribose + H2O -> AMP + 2 H+ + Alpha-D-ribose 5-phosphate  (cytosol)
   Genes: 536231.5.peg.2260

37. Cytidylate Kinase (CMP), EC 2.7.4.14, 2.7.4.25
   ATP-energy + CMP <-> ADP + CDP  (cytosol)
   Genes: 536231.5.peg.170 or (536231.5.peg.2624 and 536231.5.peg.2888 and 536231.5.peg.991) or 536231.5.peg.574 or 536231.5.peg.949

38. Cytidylate Kinase (dCMP), EC 2.7.4.13, 2.7.4.14, 2.7.4.25
   ATP-energy + DCMP <-> ADP + DCDP  (cytosol)
   Genes: 536231.5.peg.170 or (536231.5.peg.2624 and 536231.5.peg.2888 and 536231.5.peg.991) or 536231.5.peg.574 or 536231.5.peg.949

39. 5'-Nucleotidase (dCMP), EC 3.1.3.5, 3.1.3.89
   DCMP + H2O -> Deoxycytidine + phosphate  (cytosol)
   Genes: 536231.5.peg.245

40. Deoxycytidine Deaminase, EC 3.5.4.5
   Deoxycytidine + H+ + H2O -> Deoxyuridine + Ammonium  (cytosol)
   Genes: 536231.5.peg.2602

41. Ribonucleoside-triphosphate reductase (ATP), EC 1.17.4.2
   ATP-energy + Reduced thioredoxin -> DATP + H2O + Oxidized thioredoxin  (cytosol)
   Genes: 536231.5.peg.3302

42. Ribonucleoside-triphosphate reductase (GTP), EC 1.17.4.2
   GTP + Reduced thioredoxin -> DGTP + H2O + Oxidized thioredoxin  (cytosol)
   Genes: 536231.5.peg.3302

43. Nucleoside triphosphate tripolyhydrolase, EC 3.1.5.1
   DGTP + H2O -> Deoxyguanosine + Triphosphate(5-)  (cytosol)
   Genes: 536231.5.peg.3594

44. Ribonucleoside-triphosphate reductase (CTP), EC 1.17.4.2
   CTP + Reduced thioredoxin -> DCTP + H2O + Oxidized thioredoxin  (cytosol)
   Genes: 536231.5.peg.3302

45. Ribonucleoside-triphosphate reductase (UTP), EC 1.17.4.2
   Reduced thioredoxin + UTP -> DUTP + H2O + Oxidized thioredoxin  (cytosol)
   Genes: 536231.5.peg.3302

46. DUTP Diphosphatase, EC 3.6.1.-, 3.6.1.23, 3.6.1.9
   DUTP + H2O -> DUMP + H+ + Diphosphate  (cytosol)
   Genes: 536231.5.peg.3502

47. 5'-Nucleotidase (dUMP), EC 3.1.3.5, 3.1.3.89
   DUMP + H2O -> Deoxyuridine + phosphate  (cytosol)
   Genes: 536231.5.peg.245 or 536231.5.peg.255

48. Thymidylate Synthase, EC 2.1.1.45
   DUMP + 5,10-Methylenetetrahydrofolate -> 7,8-Dihydrofolate + DTMP  (cytosol)

49. DTMP Kinase, EC 2.7.4.12, 2.7.4.13, 2.7.4.9
   ATP-energy + DTMP -> ADP + DTDP  (cytosol)

50. 5'-Nucleotidase (dTMP), EC 3.1.3.35, 3.1.3.5, 3.1.3.89
   DTMP + H2O -> phosphate + Thymidine  (cytosol)
   Genes: 536231.5.peg.245